One subsystem of 623.0 (lanl/friendlyNets), a genome-scale metabolic model of Shigella flexneri: 184 reactions and 276 genes (part 1 of 2).
The model file names no subsystems; reactions are grouped by the subsystem or pathway that their identifiers have in BiGG, VMH, KEGG or MetaCyc, so a group may be only a fragment of its pathway.

- H+ [extracellular space] + Adenosine [extracellular space] <-> Adenosine [cytosol] + H+ [cytosol]. ADNt2r, encoded by QKW74033.1.
- Fumarate [extracellular space] + H+ [extracellular space] <-> Fumarate [cytosol] + H+ [cytosol]. Transport of dicarboxylates, extracellular (EC 2.A.56.-.-), encoded by QKW73570.1 or QKW73006.1 or QKW75892.1 or QKW72932.1.
- Nitrite [extracellular space] + H+ [extracellular space] <-> Nitrite [cytosol] + H+ [cytosol]. nitrite transport in via proton symport, reversible, encoded by QKW75414.1.
- 2 H+ [cytosol] + Nitrate [cytosol] + Menaquinol 8 [cytosol] <-> H2O [cytosol] + 2 H+ [extracellular space] + Nitrite [cytosol] + Menaquinone 8 [cytosol]. Nitrate reductase (Menaquinol-8) (periplasm), encoded by QKW73704.1 or (QKW75411.1 and QKW75412.1 and QKW75410.1 and QKW75413.1).
- Cytochrome-C-red [cytosol] + 3 H+ [extracellular space] + Nitrate [cytosol] <-> Cytochrome-C-ox [cytosol] + H2O [cytosol] + Nitrite [cytosol]. Nitrate reductase cytochrome-c type (2 protons translocated), encoded by QKW75413.1 or QKW75412.1 or QKW74629.1 or QKW75410.1 or QKW75411.1 or QKW74627.1 or QKW73703.1 or QKW74630.1 or QKW73704.1 or QKW74631.1 or QKW74628.1.
- H2 [cytosol] + Ubiquinone-8 [cytosol] + 2 H+ [cytosol] -> Ubiquinol-8 [cytosol] + 2 H+ [extracellular space]. hydrogenase (ubiquinone-8: 2 protons) (periplasm) (EC 1.18.99.1), encoded by QKW74229.1 and QKW74228.1 and QKW74233.1 and (QKW75974.1 or QKW75670.1) and QKW74232.1 and QKW74230.1 and QKW74231.1.
- Galactose [extracellular space] + H2O [cytosol] + ATP [cytosol] -> Galactose [cytosol] + ADP [cytosol] + Phosphate [cytosol] + H+ [cytosol]. D-galactose transport via ABC system, encoded by QKW74681.1 or QKW74680.1 or QKW74679.1.
- H+ [extracellular space] + Galactose [extracellular space] <-> H+ [cytosol] + Galactose [cytosol]. D-galactose transport in via proton symport, encoded by QKW74051.1.
- L-methionine R-oxide [extracellular space] + H2O [cytosol] + ATP [cytosol] -> L-methionine R-oxide [cytosol] + ADP [cytosol] + Phosphate [cytosol] + H+ [cytosol]. L-methionine R-oxide transport via ABC system, encoded by QKW72680.1 and QKW72681.1.
- Pb [cytosol] + H2O [cytosol] + ATP [cytosol] -> Pb [extracellular space] + ADP [cytosol] + Phosphate [cytosol] + H+ [cytosol]. Lead (Pb+2) ABC transporter, encoded by QKW73527.1 or QKW76054.1.
- Xylose [extracellular space] + H2O [cytosol] + ATP [cytosol] -> Xylose [cytosol] + ADP [cytosol] + Phosphate [cytosol] + H+ [cytosol]. D-xylose transport via ABC system, encoded by QKW73631.1 or QKW73630.1 or QKW73632.1.
- Glycine [extracellular space] + H+ [extracellular space] <-> Glycine [cytosol] + H+ [cytosol]. glycine transport in/out via proton symport (EC 2.A.3.1.-), encoded by QKW73011.1.
- Deoxyuridine [extracellular space] + H+ [extracellular space] <-> Deoxyuridine [cytosol] + H+ [cytosol]. deoxyuridine transport in via proton symport (periplasm), encoded by QKW74033.1.
- PPi [cytosol] + H+ [cytosol] -> PPi [extracellular space] + H+ [extracellular space]. phosphate ABC transporter permease protein, encoded by QKW73586.1 or QKW74009.1.
- Putrescine [extracellular space] + H+ [extracellular space] -> H+ [cytosol] + Putrescine [cytosol]. Transport of putrescine, extracellular, encoded by QKW75344.1 or QKW75942.1 or QKW74793.1.
- Ornithine [cytosol] + Putrescine [extracellular space] <-> Ornithine [extracellular space] + Putrescine [cytosol]. putrescine/ornithine antiporter (periplasm), encoded by QKW75942.1.
- H2O [cytosol] + Ornithine [extracellular space] + ATP [cytosol] -> Ornithine [cytosol] + ADP [cytosol] + Phosphate [cytosol] + H+ [cytosol]. ornithine transport via ABC system (EC 3.6.3.21), encoded by QKW74544.1 or QKW74545.1 or QKW74542.1 or QKW74543.1 or QKW74546.1.
- L-Arginine [extracellular space] + Ornithine [cytosol] <-> L-Arginine [cytosol] + Ornithine [extracellular space]. arginine/ornithine antiporter (periplasm), encoded by QKW75162.1.
- Salicin [extracellular space] + Phosphoenolpyruvate [cytosol] <-> Salicin-6P [cytosol] + Pyruvate [cytosol]. salicin transport via PEP:Pyr PTS, encoded by QKW74239.1 or QKW74239.1 or QKW74486.1 or QKW74466.1 or QKW73196.1.
- Pyruvate [extracellular space] + H+ [extracellular space] <-> Pyruvate [cytosol] + H+ [cytosol]. pyruvate reversible transport via proton symport, encoded by QKW72900.1.
- GLUM [extracellular space] + Phosphoenolpyruvate [cytosol] <-> D-Glucosamine phosphate [cytosol] + Pyruvate [cytosol]. D-glucosamine transport via PEP:Pyr PTS, encoded by QKW74486.1 or QKW74466.1 or QKW73196.1.
- D-Fructose [extracellular space] + Phosphoenolpyruvate [cytosol] <-> D-fructose-1-phosphate [cytosol] + Pyruvate [cytosol]. D-fructose transport via PEP:Pyr PTS, encoded by QKW74663.1 or QKW74663.1 or QKW74661.1 or QKW74486.1 or QKW74466.1 or QKW73196.1 or QKW74661.1.
- D-Mannitol [extracellular space] + Phosphoenolpyruvate [cytosol] <-> D-mannitol-1-phosphate [cytosol] + Pyruvate [cytosol]. mannitol transport via PEP:Pyr PTS, encoded by QKW73502.1 or QKW74486.1 or QKW74466.1 or QKW73196.1 or QKW73502.1 or QKW73502.1.
- Maltose [extracellular space] + Phosphoenolpyruvate [cytosol] <-> maltose-6-phosphate [cytosol] + Pyruvate [cytosol]. maltose transport via PEP:Pyr PTS, encoded by QKW73121.1 or QKW74486.1 or QKW74466.1 or QKW73196.1 or QKW75146.1 or QKW73414.1 or QKW75146.1 or QKW73414.1.
- Sucrose [extracellular space] + Phosphoenolpyruvate [cytosol] <-> 6-Phosphosucrose [cytosol] + Pyruvate [cytosol]. sucrose transport via PEP:Pyr PTS, encoded by QKW74486.1 or QKW74466.1 or QKW73196.1.
- Dulcose [extracellular space] + Phosphoenolpyruvate [cytosol] <-> Galactitol 1-phosphate [cytosol] + Pyruvate [cytosol]. Galactitol transport via PEP:Pyr PTS, encoded by QKW74732.1 or QKW74731.1 or QKW74486.1 or QKW74466.1 or QKW73196.1.
- N-Acetyl-D-glucosamine [extracellular space] + Phosphoenolpyruvate [cytosol] <-> Pyruvate [cytosol] + N-Acetyl-D-glucosamine 6-phosphate [cytosol]. N-Acetyl-D-glucosamine transport via PEP:Pyr PTS, encoded by QKW74486.1 or QKW74466.1 or QKW73196.1.
- Ursin [extracellular space] + Phosphoenolpyruvate [cytosol] <-> Arbutin-6P [cytosol] + Pyruvate [cytosol]. arbutin transport via PEP:Pyr PTS, encoded by QKW74239.1 or QKW74239.1 or QKW74486.1 or QKW74466.1 or QKW73196.1.
- Sorbitol [extracellular space] + Phosphoenolpyruvate [cytosol] <-> Pyruvate [cytosol] + Sorbitol 6-phosphate [cytosol]. D-sorbitol transport via PEP:Pyr PTS (periplasm), encoded by QKW74250.1 or QKW74250.1 or QKW74249.1 or QKW74251.1 or QKW74486.1 or QKW74466.1 or QKW73196.1.
- D-Mannose [extracellular space] + Phosphoenolpyruvate [cytosol] <-> D-mannose-6-phosphate [cytosol] + Pyruvate [cytosol]. D-mannose transport via PEP:Pyr PTS, encoded by QKW74983.1 or QKW74981.1 or QKW74983.1 or QKW74486.1 or QKW74466.1 or QKW73196.1 or QKW74982.1.
- D-Glucose [extracellular space] + Phosphoenolpyruvate [cytosol] <-> Pyruvate [cytosol] + D-glucose-6-phosphate [cytosol]. D-glucose transport via PEP:Pyr PTS, encoded by QKW74467.1 or QKW75146.1 or QKW73414.1 or QKW75146.1 or QKW73414.1 or QKW74486.1 or QKW74466.1 or QKW73196.1 or QKW75532.1 or QKW74465.1 or QKW75532.1.
- TRHL [extracellular space] + Phosphoenolpyruvate [cytosol] <-> Pyruvate [cytosol] + Trehalose 6-phosphate [cytosol]. trehalose transport via PEP:Pyr PTS, encoded by QKW74486.1 or QKW74466.1 or QKW73196.1.
- CELB [extracellular space] + Phosphoenolpyruvate [cytosol] <-> Pyruvate [cytosol] + cellobiose 6-phoshate [cytosol]. cellobiose transport via PEP:Pyr PTS, encoded by QKW74239.1 or QKW74239.1.
- Chitobiose [extracellular space] + Phosphoenolpyruvate [cytosol] <-> 2-acetamido-2-deoxy-6-O-phosphonato-beta-D-glucopyranosyl-(1->4)-2-acetamido-2-deoxy-D-glucopyranose [cytosol] + Pyruvate [cytosol]. transport of chitobiose, encoded by QKW75053.1 or QKW75054.1 or QKW75055.1.
- N-Acetylmuramate [extracellular space] + Phosphoenolpyruvate [cytosol] <-> Pyruvate [cytosol] + MurNAc 6-phosphate [cytosol]. N-acetylmuramate transport via PEP:Pyr PTS (periplasm), encoded by QKW74454.1 or QKW74454.1.
- alpha-Mannosylglycerate [extracellular space] + Phosphoenolpyruvate [cytosol] <-> 2(alpha-D-Mannosyl-6-phosphate)-D-glycerate [cytosol] + Pyruvate [cytosol]. 2-O-alpha-mannosyl-D-glycerate transport via PEP:Pyr PTS (periplasm), encoded by QKW75973.1 or QKW75973.1 or QKW75973.1.
- D-glucose-6-phosphate [extracellular space] + 2 Phosphate [cytosol] <-> D-glucose-6-phosphate [cytosol] + 2 Phosphate [extracellular space]. Glucose-6-phosphate transport via phosphate antiport, encoded by QKW73428.1.
- D-mannose-6-phosphate [extracellular space] + 2 Phosphate [cytosol] <-> 2 Phosphate [extracellular space] + D-mannose-6-phosphate [cytosol]. Mannose-6-phosphate transport via phosphate antiport (periplasm), encoded by QKW73428.1.
- L-Threonine [extracellular space] + H+ [extracellular space] <-> L-Threonine [cytosol] + H+ [cytosol]. THRt2, encoded by QKW73897.1.
- Cd2+ [cytosol] + H2O [cytosol] + ATP [cytosol] -> Cd2+ [extracellular space] + ADP [cytosol] + Phosphate [cytosol] + H+ [cytosol]. Cadmium-translocating P-type ATPase (EC 3.6.3.3, 3.6.3.46, 3.A.3.-.-), encoded by QKW73527.1 or QKW76054.1.
- Cbl [extracellular space] + H2O [cytosol] + ATP [cytosol] -> Cbl [cytosol] + ADP [cytosol] + Phosphate [cytosol] + H+ [cytosol]. Cob(1)alamin transport via ABC system (periplasm) (EC 3.6.3.33), encoded by QKW72717.1 or QKW73178.1 or QKW75074.1 or QKW75072.1.
- Inosine [extracellular space] + H+ [extracellular space] <-> H+ [cytosol] + Inosine [cytosol]. INSt2r, encoded by QKW74033.1.
- Glycerol-3-phosphate [extracellular space] + H2O [cytosol] + ATP [cytosol] -> ADP [cytosol] + Phosphate [cytosol] + H+ [cytosol] + Glycerol-3-phosphate [cytosol]. ATP phosphohydrolase (glycerol-3-phosphate-importing) (EC 3.6.3.20, 7.6.2.j), encoded by QKW73545.1 or QKW73544.1 or QKW73543.1.
- H+ [extracellular space] + Glycerol-3-phosphate [extracellular space] <-> H+ [cytosol] + Glycerol-3-phosphate [cytosol]. glycerol-3-phosphate transport in via proton symport, encoded by QKW74602.1.
- H2O [cytosol] -> H2O [extracellular space]. H2Ot5, encoded by QKW75763.1.
- L-Glutamate [extracellular space] + Na+ [extracellular space] <-> Na+ [cytosol] + L-Glutamate [cytosol]. Na+/glutamate symport, encoded by QKW73450.1.
- GABA [cytosol] + L-Glutamate [extracellular space] <-> GABA [extracellular space] + L-Glutamate [cytosol]. 4-aminobutyrate/glutamate antiport (periplasm), encoded by QKW75254.1 or QKW74435.1.
- L-Glutamate [extracellular space] + H+ [extracellular space] <-> L-Glutamate [cytosol] + H+ [cytosol]. GLUt2, encoded by QKW73085.1 or QKW73085.1.
- Ubiquinone-8 [extracellular space] + H2O [cytosol] + D-Glucose [cytosol] -> GLCN [cytosol] + Ubiquinol-8 [extracellular space] + H+ [cytosol]. Glucose dehydrogenase (ubiquinone-8 as acceptor) (periplasm), encoded by QKW72742.1.
- GLCN [extracellular space] + H+ [extracellular space] <-> H+ [cytosol] + GLCN [cytosol]. D-gluconate transport via proton symport, reversible, encoded by QKW73655.1.
- Cytidine [extracellular space] + H+ [extracellular space] <-> H+ [cytosol] + Cytidine [cytosol]. Transport of cytidine, extracellular, encoded by QKW74033.1.
- Ca2+ [cytosol] + H+ [extracellular space] <-> Ca2+ [extracellular space] + H+ [cytosol]. calcium transport in/out via proton antiporter (EC 2.A.19.-.-), encoded by QKW75421.1 or QKW73836.1.
- NADH [cytosol] + NADP [cytosol] + 2 H+ [extracellular space] <-> NAD [cytosol] + NADPH [cytosol] + 2 H+ [cytosol]. NAD(P) transhydrogenase (periplasm) (EC 1.6.1.1), encoded by QKW75164.1 or QKW75165.1 or QKW75164.1 or QKW73181.1.
- Thymidine [extracellular space] + H+ [extracellular space] <-> Thymidine [cytosol] + H+ [cytosol]. Transport of thymidine, extracellular, encoded by QKW74033.1.
- Cys-Gly [extracellular space] + H2O [cytosol] + ATP [cytosol] -> Cys-Gly [cytosol] + ADP [cytosol] + Phosphate [cytosol] + H+ [cytosol]. oligopeptide-transporting ATPase (EC 3.6.3.23, 3.A.1.5.-), encoded by QKW73617.1 or QKW73615.1 or QKW73619.1 or QKW73616.1 or QKW73618.1.
- NH3 [extracellular space] <-> NH3 [cytosol]. Ammonia transport via diffusion, encoded by QKW76085.1.
- Ni2+ [extracellular space] + H2O [cytosol] + ATP [cytosol] -> Ni2+ [cytosol] + ADP [cytosol] + Phosphate [cytosol] + H+ [cytosol]. nickel transport via ABC system (EC 3.6.3.24, 7.2.2.i), encoded by QKW73517.1 or QKW73520.1 or QKW73518.1 or QKW73519.1 or QKW73521.1.
- hexanesulfonate [extracellular space] + H2O [cytosol] + ATP [cytosol] -> hexanesulfonate [cytosol] + ADP [cytosol] + Phosphate [cytosol] + H+ [cytosol]. hexanesulfonate transport via ABC system, encoded by QKW75704.1 or QKW76309.1 or QKW75706.1.
- K+ [extracellular space] + H+ [extracellular space] <-> K+ [cytosol] + H+ [cytosol]. potassium irreversible transport via proton symporter (EC 2.A.37.-.-), encoded by QKW73270.1 or QKW73355.1 or QKW73764.1.
- Nicotinamide ribonucleotide [extracellular space] <-> Nicotinamide ribonucleotide [cytosol]. NMN permease (periplasm), encoded by QKW75986.1.
- Phosphate [extracellular space] + H2O [cytosol] + ATP [cytosol] -> ADP [cytosol] + 2 Phosphate [cytosol] + H+ [cytosol]. phosphate-transporting ATPase (EC 3.6.3.27, 3.A.1.7.-, 7.3.2.1), encoded by QKW73375.1 or QKW73376.1 or QKW73378.1 or QKW73377.1.
- 0.5 O2 [cytosol] + 2.5 H+ [cytosol] + Ubiquinol-8 [cytosol] -> H2O [cytosol] + 2.5 H+ [extracellular space] + Ubiquinone-8 [cytosol]. cytochrome oxidase bo3 (ubiquinol-8: 2.5 protons), encoded by QKW72631.1 or QKW75964.1 or QKW72632.1 or QKW72562.1 or ((QKW75669.1 or QKW75975.1) and (QKW75974.1 or QKW75670.1)).
- Deoxyadenosine [extracellular space] + H+ [extracellular space] <-> Deoxyadenosine [cytosol] + H+ [cytosol]. Transport of deoxyadenosine, extracellular, encoded by QKW74033.1.
- Zn2+ [extracellular space] + H2O [cytosol] + ATP [cytosol] -> Zn2+ [cytosol] + ADP [cytosol] + Phosphate [cytosol] + H+ [cytosol]. zinc transport via ABC system (EC 3.A.1.15.-, 7.2.2.s), encoded by QKW74945.1 or QKW76254.1 or QKW74944.1.
- Uridine [extracellular space] + H+ [extracellular space] <-> H+ [cytosol] + Uridine [cytosol]. Uridine permease, encoded by QKW74033.1.
- Palmitate [extracellular space] + H+ [extracellular space] <-> H+ [cytosol] + Palmitate [cytosol]. Hexadecanoate transport via proton symport, encoded by QKW74511.1.
- L-Histidine [extracellular space] + H2O [cytosol] + ATP [cytosol] -> L-Histidine [cytosol] + ADP [cytosol] + Phosphate [cytosol] + H+ [cytosol]. ATP phosphohydrolase (polar-amino-acid-importing) (EC 3.6.3.21), encoded by QKW74544.1 or QKW74545.1 or QKW74542.1 or QKW74543.1 or QKW74546.1.
- Deoxycytidine [extracellular space] + H+ [extracellular space] <-> H+ [cytosol] + Deoxycytidine [cytosol]. Transport of deoxycytidine, extracellular, encoded by QKW74478.1 or QKW74033.1.
- Melibiose [extracellular space] + H+ [extracellular space] <-> Melibiose [cytosol] + H+ [cytosol]. melibiose transport in via symport, encoded by QKW72935.1.
- ethanesulfonate [extracellular space] + H2O [cytosol] + ATP [cytosol] -> ethanesulfonate [cytosol] + ADP [cytosol] + Phosphate [cytosol] + H+ [cytosol]. ethanesulfonate transport via ABC system, encoded by QKW75704.1 or QKW76309.1 or QKW75706.1.
- Taurine [extracellular space] + H2O [cytosol] + ATP [cytosol] -> Taurine [cytosol] + ADP [cytosol] + Phosphate [cytosol] + H+ [cytosol]. ATP phosphohydrolase (taurine-importing) (EC 3.6.3.36, 3.A.1.17.-), encoded by QKW72572.1 or QKW76120.1 or QKW72571.1 or QKW76119.1.
- 2-keto-3-deoxygluconate [extracellular space] + H+ [extracellular space] <-> H+ [cytosol] + 2-keto-3-deoxygluconate [cytosol]. 2-dehydro-3-deoxy-D-gluconate transport via proton symport, reversible, encoded by QKW73229.1.
- D-Serine [extracellular space] + H+ [extracellular space] <-> D-Serine [cytosol] + H+ [cytosol]. D-serine transport via proton symport (EC 2.A.3.1.-), encoded by QKW73011.1.
- L-Serine [extracellular space] + H+ [extracellular space] <-> L-Serine [cytosol] + H+ [cytosol]. SERt2 (EC 2.A.42.-.-), encoded by QKW74161.1 or QKW73011.1.
- PAN [extracellular space] + Na+ [extracellular space] <-> PAN [cytosol] + Na+ [cytosol]. Pantothenate sodium symporter (periplasm), encoded by QKW73785.1.
- Acetate [extracellular space] + H+ [extracellular space] <-> Acetate [cytosol] + H+ [cytosol]. acetate reversible transport via proton symport (EC 2.A.1.13.-), encoded by QKW72837.1.
- Ferrichrome [extracellular space] + H2O [cytosol] + ATP [cytosol] -> Ferrichrome [cytosol] + ADP [cytosol] + Phosphate [cytosol] + H+ [cytosol]. ferrichrome transport via ABC system, encoded by QKW72722.1 and QKW76132.1 and QKW72723.1.
- D-Methionine [extracellular space] + H2O [cytosol] + ATP [cytosol] -> D-Methionine [cytosol] + ADP [cytosol] + Phosphate [cytosol] + H+ [cytosol]. D-methionine transport via ABC system (EC 7.4.2.j), encoded by QKW72680.1 and QKW72681.1.
- L-Aspartate [extracellular space] + H+ [extracellular space] <-> L-Aspartate [cytosol] + H+ [cytosol]. Aspartate-H+ symport, encoded by QKW73085.1 or QKW73085.1.
- L-Aspartate [extracellular space] + 3 H+ [extracellular space] <-> L-Aspartate [cytosol] + 3 H+ [cytosol]. L-asparate transport via proton symport (3 H), encoded by QKW72932.1 or QKW73006.1.
- Gly-Cys [extracellular space] + H2O [cytosol] + ATP [cytosol] -> ADP [cytosol] + Phosphate [cytosol] + H+ [cytosol] + Gly-Cys [cytosol]. Gly-Cys ABC transporters (EC 3.A.1.5.-), encoded by QKW75395.1 or QKW75396.1.
- L-Lysine [extracellular space] + H2O [cytosol] + ATP [cytosol] -> ADP [cytosol] + Phosphate [cytosol] + L-Lysine [cytosol] + H+ [cytosol]. ATP phosphohydrolase (polar-amino-acid-importing) (EC 3.6.3.21), encoded by QKW74544.1 or QKW74545.1 or QKW74542.1 or QKW74543.1 or QKW74546.1.
- L-Lysine [extracellular space] + H+ [extracellular space] <-> L-Lysine [cytosol] + H+ [cytosol]. L-lysine transport in via proton symport (periplasm), encoded by QKW74674.1.
- Deoxyguanosine [extracellular space] + H+ [extracellular space] <-> H+ [cytosol] + Deoxyguanosine [cytosol]. deoxyguanosine transport in via proton symport (periplasm), encoded by QKW74033.1.
- H2O [cytosol] + ATP [cytosol] + Putrescine [extracellular space] -> ADP [cytosol] + Phosphate [cytosol] + H+ [cytosol] + Putrescine [cytosol]. putrescine transport via ABC system (EC 3.6.3.31), encoded by QKW75512.1 or QKW75783.1 or QKW75513.1 or QKW75514.1 or (QKW75781.1 and QKW75780.1 and QKW75782.1) or QKW75511.1.
- Glucuronate [extracellular space] + H+ [extracellular space] <-> Glucuronate [cytosol] + H+ [cytosol]. D-glucuronate transport via proton symport, reversible (EC 2.A.1.14.-), encoded by QKW73917.1.
- XAN [extracellular space] + H+ [extracellular space] <-> H+ [cytosol] + XAN [cytosol]. Xanthine ion-coupled transport (EC 2.A.40.-.-), encoded by QKW73449.1 or QKW73449.1.
- NADH [cytosol] + 4.5 H+ [cytosol] + Ubiquinone-8 [cytosol] <-> NAD [cytosol] + 3.5 H+ [extracellular space] + Ubiquinol-8 [cytosol]. NADH dehydrogenase (ubiquinone-8 & 3.5 protons) (EC 1.6.5.3), encoded by QKW74566.1 and QKW74575.1 and QKW74564.1 and QKW74570.1 and QKW74566.1 and QKW74568.1 and QKW74565.1 and QKW74572.1 and QKW74573.1 and QKW74576.1 and QKW74571.1 and QKW74567.1 and QKW74574.1 and QKW74569.1.
- Phenylpropanoate [extracellular space] + H+ [extracellular space] <-> H+ [cytosol] + Phenylpropanoate [cytosol]. 3-phenylpropionate transport via proton symport, reversible (periplasm), encoded by QKW74365.1.
- Deoxyinosine [extracellular space] + H+ [extracellular space] <-> Deoxyinosine [cytosol] + H+ [cytosol]. deoxyinosine transport in via proton symport (periplasm), encoded by QKW74033.1.
- L-Arabinose [extracellular space] + H2O [cytosol] + ATP [cytosol] -> ADP [cytosol] + Phosphate [cytosol] + H+ [cytosol] + L-Arabinose [cytosol]. L-arabinose transport via ABC system, encoded by QKW74906.1 or QKW74907.1.

Subsystem: Transport